Bacteroides thetaiotaomicron VPI-5482 (ModelSEED/ProjectNotebooks): Histidine metabolism
Organism: Bacteroides thetaiotaomicron
12 reactions and 13 genes.
The model file names no subsystems; reactions are grouped by the subsystem or pathway that their identifiers have in BiGG, VMH, KEGG or MetaCyc, so a group may be only a fragment of its pathway.

reaction | equation | compartment | EC | gene rule | PMID
ATPPRT_c0: ATP phosphoribosyltransferase | Phosphoribosyl-ATP + PPi <=> PRPP + ATP | cytosol | 2.4.2.17 | BT_0200 | -
PRPPS_c0: phosphoribosylpyrophosphate synthetase | ATP + ribose-5-phosphate <=> PRPP + AMP + H+ | cytosol | 2.7.6.1 | BT_0748 | -
HISTP_c0: histidinol-phosphatase | L-histidinol-phosphate + H2O <=> L-Histidinol + Phosphate | cytosol | 3.1.3.15 | BT_1478 and BT_4257 and BT_0203 | -
HISTD_c0: histidinol dehydrogenase | 2 NAD + H2O + L-Histidinol <=> 2 NADH + 3 H+ + L-Histidine | cytosol | 1.1.1.23 | BT_0201 | -
HISD_c0: Histidine ammonia-lyase (EC 4.3.1.3) | L-Histidine <=> NH3 + Urocanate | cytosol | - | BT_2690 | -
URCN_c0: urocanase | 4-Imidazolone-5-propanoate <=> H2O + Urocanate | cytosol | 4.2.1.49 | BT_2694 | -
IG3PS_c0: Imidazole-glycerol-3-phosphate synthase | L-Glutamate + D-erythro-imidazol-glycerol-phosphate + AICAR + H+ <=> L-Glutamine + phosphoribulosylformimino-AICAR-phosphate | cytosol | 2.4.2.-, 4.1.3.-, 4.3.2. | BT_1378 and BT_1380 | -
PRMICI_c0: 1-(5-phosphoribosyl)-5-[(5-phosphoribosylamino)methylideneamino)imidazole-4-carboxamide isomerase | phosphoribosylformiminoaicar-phosphate <=> phosphoribulosylformimino-AICAR-phosphate | cytosol | 5.3.1.16 | BT_1379 | -
IGPDH_c0: imidazoleglycerol-phosphate dehydratase | D-erythro-imidazol-glycerol-phosphate <=> imidazole acetol-phosphate + H2O | cytosol | 4.2.1.19 | BT_0203 | -
IZPN_c0: imidazolonepropionase | H2O + 4-Imidazolone-5-propanoate <=> N-Formimino-L-glutamate + H+ | cytosol | 3.5.2, 3.5.2.7 | BT_2692 | -
PRATPP_c0: phosphoribosyl-ATP pyrophosphatase | H2O + Phosphoribosyl-ATP <=> Phosphoribosyl-AMP + PPi + H+ | cytosol | 3.6.1.31 | BT_1377 | -
PRAMPC_c0: phosphoribosyl-AMP cyclohydrolase | H2O + Phosphoribosyl-AMP <=> phosphoribosylformiminoaicar-phosphate | cytosol | 3.5.4.19 | BT_1377 | -